2-acylglycerol O-acyltransferase 2 (gene MOGAT2, UniProt Q3SYC2, HMDBP03089, locus 11q13.5); also called Acyl-CoA:monoacylglycerol acyltransferase 2, Diacylglycerol O-acyltransferase candidate 5, Diacylglycerol acyltransferase 2-like protein 5, MGAT2, Monoacylglycerol O-acyltransferase 2, hDC5, hMGAT2 (part 18 of 49)

Organism: Homo sapiens

Associated metabolites:
TG(18:1(9Z)/22:6(4Z,7Z,10Z,13Z,16Z,19Z)/20:4(5Z,8Z,11Z,14Z)); TG(18:1(9Z)/22:6(4Z,7Z,10Z,13Z,16Z,19Z)/22:2(13Z,16Z)); TG(18:1(9Z)/22:6(4Z,7Z,10Z,13Z,16Z,19Z)/22:4(7Z,10Z,13Z,16Z)); TG(18:1(9Z)/22:6(4Z,7Z,10Z,13Z,16Z,19Z)/22:5(4Z,7Z,10Z,13Z,16Z)); TG(18:1(9Z)/22:6(4Z,7Z,10Z,13Z,16Z,19Z)/18:3(9Z,12Z,15Z)); TG(18:1(9Z)/22:6(4Z,7Z,10Z,13Z,16Z,19Z)/18:4(6Z,9Z,12Z,15Z)); TG(18:1(9Z)/22:6(4Z,7Z,10Z,13Z,16Z,19Z)/20:4(8Z,11Z,14Z,17Z)); TG(18:1(9Z)/22:6(4Z,7Z,10Z,13Z,16Z,19Z)/20:5(5Z,8Z,11Z,14Z,17Z)); TG(18:1(9Z)/22:6(4Z,7Z,10Z,13Z,16Z,19Z)/22:5(7Z,10Z,13Z,16Z,19Z)); TG(18:1(9Z)/22:6(4Z,7Z,10Z,13Z,16Z,19Z)/22:6(4Z,7Z,10Z,13Z,16Z,19Z)); TG(18:1(9Z)/22:6(4Z,7Z,10Z,13Z,16Z,19Z)/O-18:0); TG(18:1(9Z)/O-18:0/18:1(9Z)); TG(18:1(9Z)/O-18:0/20:1(11Z)); TG(18:1(9Z)/O-18:0/20:3(5Z,8Z,11Z)); TG(18:1(9Z)/O-18:0/22:1(13Z)); TG(18:1(9Z)/O-18:0/24:1(15Z)); TG(18:1(9Z)/O-18:0/18:2(9Z,12Z)); TG(18:1(9Z)/O-18:0/18:3(6Z,9Z,12Z)); TG(18:1(9Z)/O-18:0/20:2n6); TG(18:1(9Z)/O-18:0/20:3n6); TG(18:1(9Z)/O-18:0/20:4(5Z,8Z,11Z,14Z)); TG(18:1(9Z)/O-18:0/22:2(13Z,16Z)); TG(18:1(9Z)/O-18:0/22:4(7Z,10Z,13Z,16Z)); TG(18:1(9Z)/O-18:0/22:5(4Z,7Z,10Z,13Z,16Z)); TG(18:1(9Z)/O-18:0/18:3(9Z,12Z,15Z)); TG(18:1(9Z)/O-18:0/18:4(6Z,9Z,12Z,15Z)); TG(18:1(9Z)/O-18:0/20:4(8Z,11Z,14Z,17Z)); TG(18:1(9Z)/O-18:0/20:5(5Z,8Z,11Z,14Z,17Z)); TG(18:1(9Z)/O-18:0/22:5(7Z,10Z,13Z,16Z,19Z)); TG(18:1(9Z)/O-18:0/22:6(4Z,7Z,10Z,13Z,16Z,19Z)); TG(20:1(11Z)/14:0/20:1(11Z)); TG(20:1(11Z)/14:0/20:3(5Z,8Z,11Z)); TG(20:1(11Z)/14:0/22:1(13Z)); TG(20:1(11Z)/14:0/24:1(15Z)); TG(20:1(11Z)/14:0/18:2(9Z,12Z)); TG(20:1(11Z)/14:0/18:3(6Z,9Z,12Z)); TG(20:1(11Z)/14:0/20:2n6); TG(20:1(11Z)/14:0/20:3n6); TG(20:1(11Z)/14:0/20:4(5Z,8Z,11Z,14Z)); TG(20:1(11Z)/14:0/22:2(13Z,16Z)); TG(20:1(11Z)/14:0/22:4(7Z,10Z,13Z,16Z)); TG(20:1(11Z)/14:0/22:5(4Z,7Z,10Z,13Z,16Z)); TG(20:1(11Z)/14:0/18:3(9Z,12Z,15Z)); TG(20:1(11Z)/14:0/18:4(6Z,9Z,12Z,15Z)); TG(20:1(11Z)/14:0/20:4(8Z,11Z,14Z,17Z)); TG(20:1(11Z)/14:0/20:5(5Z,8Z,11Z,14Z,17Z)); TG(20:1(11Z)/14:0/22:5(7Z,10Z,13Z,16Z,19Z)); TG(20:1(11Z)/14:0/22:6(4Z,7Z,10Z,13Z,16Z,19Z)); TG(20:1(11Z)/14:0/O-18:0); TG(20:1(11Z)/15:0/20:1(11Z)); TG(20:1(11Z)/15:0/20:3(5Z,8Z,11Z)); TG(20:1(11Z)/15:0/22:1(13Z)); TG(20:1(11Z)/15:0/24:1(15Z)); TG(20:1(11Z)/15:0/18:2(9Z,12Z)); TG(20:1(11Z)/15:0/18:3(6Z,9Z,12Z)); TG(20:1(11Z)/15:0/20:2n6); TG(20:1(11Z)/15:0/20:3n6); TG(20:1(11Z)/15:0/20:4(5Z,8Z,11Z,14Z)); TG(20:1(11Z)/15:0/22:2(13Z,16Z)); TG(20:1(11Z)/15:0/22:4(7Z,10Z,13Z,16Z)); TG(20:1(11Z)/15:0/22:5(4Z,7Z,10Z,13Z,16Z)); TG(20:1(11Z)/15:0/18:3(9Z,12Z,15Z)); TG(20:1(11Z)/15:0/18:4(6Z,9Z,12Z,15Z)); TG(20:1(11Z)/15:0/20:4(8Z,11Z,14Z,17Z)); TG(20:1(11Z)/15:0/20:5(5Z,8Z,11Z,14Z,17Z)); TG(20:1(11Z)/15:0/22:5(7Z,10Z,13Z,16Z,19Z)); TG(20:1(11Z)/15:0/22:6(4Z,7Z,10Z,13Z,16Z,19Z)); TG(20:1(11Z)/15:0/O-18:0); TG(20:1(11Z)/16:0/20:1(11Z)); TG(20:1(11Z)/16:0/20:3(5Z,8Z,11Z)); TG(20:1(11Z)/16:0/22:1(13Z)); TG(20:1(11Z)/16:0/24:1(15Z)); TG(20:1(11Z)/16:0/18:2(9Z,12Z)); TG(20:1(11Z)/16:0/18:3(6Z,9Z,12Z)); TG(20:1(11Z)/16:0/20:2n6); TG(20:1(11Z)/16:0/20:3n6); TG(20:1(11Z)/16:0/20:4(5Z,8Z,11Z,14Z)); TG(20:1(11Z)/16:0/22:2(13Z,16Z)); TG(20:1(11Z)/16:0/22:4(7Z,10Z,13Z,16Z)); TG(20:1(11Z)/16:0/22:5(4Z,7Z,10Z,13Z,16Z)); TG(20:1(11Z)/16:0/18:3(9Z,12Z,15Z)); TG(20:1(11Z)/16:0/18:4(6Z,9Z,12Z,15Z)); TG(20:1(11Z)/16:0/20:4(8Z,11Z,14Z,17Z)); TG(20:1(11Z)/16:0/20:5(5Z,8Z,11Z,14Z,17Z)); TG(20:1(11Z)/16:0/22:5(7Z,10Z,13Z,16Z,19Z)); TG(20:1(11Z)/16:0/22:6(4Z,7Z,10Z,13Z,16Z,19Z)); TG(20:1(11Z)/16:0/O-18:0); TG(20:1(11Z)/18:0/20:1(11Z)); TG(20:1(11Z)/18:0/20:3(5Z,8Z,11Z)); TG(20:1(11Z)/18:0/22:1(13Z)); TG(20:1(11Z)/18:0/24:1(15Z)); TG(20:1(11Z)/18:0/18:2(9Z,12Z)); TG(20:1(11Z)/18:0/18:3(6Z,9Z,12Z)); TG(20:1(11Z)/18:0/20:2n6); TG(20:1(11Z)/18:0/20:3n6); TG(20:1(11Z)/18:0/20:4(5Z,8Z,11Z,14Z)); TG(20:1(11Z)/18:0/22:2(13Z,16Z)); TG(20:1(11Z)/18:0/22:4(7Z,10Z,13Z,16Z)); TG(20:1(11Z)/18:0/22:5(4Z,7Z,10Z,13Z,16Z)); TG(20:1(11Z)/18:0/18:3(9Z,12Z,15Z)); TG(20:1(11Z)/18:0/18:4(6Z,9Z,12Z,15Z)); TG(20:1(11Z)/18:0/20:4(8Z,11Z,14Z,17Z)); TG(20:1(11Z)/18:0/20:5(5Z,8Z,11Z,14Z,17Z)); TG(20:1(11Z)/18:0/22:5(7Z,10Z,13Z,16Z,19Z)); TG(20:1(11Z)/18:0/22:6(4Z,7Z,10Z,13Z,16Z,19Z)); TG(20:1(11Z)/18:0/O-18:0); TG(20:1(11Z)/20:0/20:1(11Z)); TG(20:1(11Z)/20:0/20:3(5Z,8Z,11Z)); TG(20:1(11Z)/20:0/22:1(13Z)); TG(20:1(11Z)/20:0/24:1(15Z)); TG(20:1(11Z)/20:0/18:2(9Z,12Z)); TG(20:1(11Z)/20:0/18:3(6Z,9Z,12Z)); TG(20:1(11Z)/20:0/20:2n6); TG(20:1(11Z)/20:0/20:3n6); TG(20:1(11Z)/20:0/20:4(5Z,8Z,11Z,14Z)); TG(20:1(11Z)/20:0/22:2(13Z,16Z)); TG(20:1(11Z)/20:0/22:4(7Z,10Z,13Z,16Z)); TG(20:1(11Z)/20:0/22:5(4Z,7Z,10Z,13Z,16Z)); TG(20:1(11Z)/20:0/18:3(9Z,12Z,15Z)); TG(20:1(11Z)/20:0/18:4(6Z,9Z,12Z,15Z)); TG(20:1(11Z)/20:0/20:4(8Z,11Z,14Z,17Z)); TG(20:1(11Z)/20:0/20:5(5Z,8Z,11Z,14Z,17Z)); TG(20:1(11Z)/20:0/22:5(7Z,10Z,13Z,16Z,19Z)); TG(20:1(11Z)/20:0/22:6(4Z,7Z,10Z,13Z,16Z,19Z)); TG(20:1(11Z)/20:0/O-18:0); TG(20:1(11Z)/22:0/20:1(11Z)); TG(20:1(11Z)/22:0/20:3(5Z,8Z,11Z)); TG(20:1(11Z)/22:0/22:1(13Z)); TG(20:1(11Z)/22:0/24:1(15Z)); TG(20:1(11Z)/22:0/18:2(9Z,12Z)); TG(20:1(11Z)/22:0/18:3(6Z,9Z,12Z)); TG(20:1(11Z)/22:0/20:2n6); TG(20:1(11Z)/22:0/20:3n6); TG(20:1(11Z)/22:0/20:4(5Z,8Z,11Z,14Z)); TG(20:1(11Z)/22:0/22:2(13Z,16Z)); TG(20:1(11Z)/22:0/22:4(7Z,10Z,13Z,16Z)); TG(20:1(11Z)/22:0/22:5(4Z,7Z,10Z,13Z,16Z)); TG(20:1(11Z)/22:0/18:3(9Z,12Z,15Z)); TG(20:1(11Z)/22:0/18:4(6Z,9Z,12Z,15Z)); TG(20:1(11Z)/22:0/20:4(8Z,11Z,14Z,17Z)); TG(20:1(11Z)/22:0/20:5(5Z,8Z,11Z,14Z,17Z)); TG(20:1(11Z)/22:0/22:5(7Z,10Z,13Z,16Z,19Z)); TG(20:1(11Z)/22:0/22:6(4Z,7Z,10Z,13Z,16Z,19Z)); TG(20:1(11Z)/22:0/O-18:0); TG(20:1(11Z)/24:0/20:1(11Z)); TG(20:1(11Z)/24:0/20:3(5Z,8Z,11Z)); TG(20:1(11Z)/24:0/22:1(13Z)); TG(20:1(11Z)/24:0/24:1(15Z)); TG(20:1(11Z)/24:0/18:2(9Z,12Z)); TG(20:1(11Z)/24:0/18:3(6Z,9Z,12Z)); TG(20:1(11Z)/24:0/20:2n6); TG(20:1(11Z)/24:0/20:3n6); TG(20:1(11Z)/24:0/20:4(5Z,8Z,11Z,14Z)); TG(20:1(11Z)/24:0/22:2(13Z,16Z)); TG(20:1(11Z)/24:0/22:4(7Z,10Z,13Z,16Z)); TG(20:1(11Z)/24:0/22:5(4Z,7Z,10Z,13Z,16Z)); TG(20:1(11Z)/24:0/18:3(9Z,12Z,15Z)); TG(20:1(11Z)/24:0/18:4(6Z,9Z,12Z,15Z)); TG(20:1(11Z)/24:0/20:4(8Z,11Z,14Z,17Z)); TG(20:1(11Z)/24:0/20:5(5Z,8Z,11Z,14Z,17Z)); TG(20:1(11Z)/24:0/22:5(7Z,10Z,13Z,16Z,19Z)); TG(20:1(11Z)/24:0/22:6(4Z,7Z,10Z,13Z,16Z,19Z)); TG(20:1(11Z)/24:0/O-18:0); TG(20:1(11Z)/14:1(9Z)/20:1(11Z)); TG(20:1(11Z)/14:1(9Z)/20:3(5Z,8Z,11Z)); TG(20:1(11Z)/14:1(9Z)/22:1(13Z)); TG(20:1(11Z)/14:1(9Z)/24:1(15Z)); TG(20:1(11Z)/14:1(9Z)/18:2(9Z,12Z)); TG(20:1(11Z)/14:1(9Z)/18:3(6Z,9Z,12Z)); TG(20:1(11Z)/14:1(9Z)/20:2n6); TG(20:1(11Z)/14:1(9Z)/20:3n6); TG(20:1(11Z)/14:1(9Z)/20:4(5Z,8Z,11Z,14Z)); TG(20:1(11Z)/14:1(9Z)/22:2(13Z,16Z)); TG(20:1(11Z)/14:1(9Z)/22:4(7Z,10Z,13Z,16Z)); TG(20:1(11Z)/14:1(9Z)/22:5(4Z,7Z,10Z,13Z,16Z)); TG(20:1(11Z)/14:1(9Z)/18:3(9Z,12Z,15Z)); TG(20:1(11Z)/14:1(9Z)/18:4(6Z,9Z,12Z,15Z)); TG(20:1(11Z)/14:1(9Z)/20:4(8Z,11Z,14Z,17Z)); TG(20:1(11Z)/14:1(9Z)/20:5(5Z,8Z,11Z,14Z,17Z)); TG(20:1(11Z)/14:1(9Z)/22:5(7Z,10Z,13Z,16Z,19Z)); TG(20:1(11Z)/14:1(9Z)/22:6(4Z,7Z,10Z,13Z,16Z,19Z)); TG(20:1(11Z)/14:1(9Z)/O-18:0); TG(20:1(11Z)/16:1(9Z)/20:1(11Z)); TG(20:1(11Z)/16:1(9Z)/20:3(5Z,8Z,11Z)); TG(20:1(11Z)/16:1(9Z)/22:1(13Z)); TG(20:1(11Z)/16:1(9Z)/24:1(15Z)); TG(20:1(11Z)/16:1(9Z)/18:2(9Z,12Z)); TG(20:1(11Z)/16:1(9Z)/18:3(6Z,9Z,12Z)); TG(20:1(11Z)/16:1(9Z)/20:2n6); TG(20:1(11Z)/16:1(9Z)/20:3n6); TG(20:1(11Z)/16:1(9Z)/20:4(5Z,8Z,11Z,14Z)); TG(20:1(11Z)/16:1(9Z)/22:2(13Z,16Z)); TG(20:1(11Z)/16:1(9Z)/22:4(7Z,10Z,13Z,16Z)); TG(20:1(11Z)/16:1(9Z)/22:5(4Z,7Z,10Z,13Z,16Z)); TG(20:1(11Z)/16:1(9Z)/18:3(9Z,12Z,15Z)); TG(20:1(11Z)/16:1(9Z)/18:4(6Z,9Z,12Z,15Z)); TG(20:1(11Z)/16:1(9Z)/20:4(8Z,11Z,14Z,17Z)); TG(20:1(11Z)/16:1(9Z)/20:5(5Z,8Z,11Z,14Z,17Z)); TG(20:1(11Z)/16:1(9Z)/22:5(7Z,10Z,13Z,16Z,19Z)); TG(20:1(11Z)/16:1(9Z)/22:6(4Z,7Z,10Z,13Z,16Z,19Z)); TG(20:1(11Z)/16:1(9Z)/O-18:0); TG(20:1(11Z)/18:1(11Z)/20:1(11Z)); TG(20:1(11Z)/18:1(11Z)/20:3(5Z,8Z,11Z)); TG(20:1(11Z)/18:1(11Z)/22:1(13Z)); TG(20:1(11Z)/18:1(11Z)/24:1(15Z)); TG(20:1(11Z)/18:1(11Z)/18:2(9Z,12Z)); TG(20:1(11Z)/18:1(11Z)/18:3(6Z,9Z,12Z)); TG(20:1(11Z)/18:1(11Z)/20:2n6); TG(20:1(11Z)/18:1(11Z)/20:3n6); TG(20:1(11Z)/18:1(11Z)/20:4(5Z,8Z,11Z,14Z)); TG(20:1(11Z)/18:1(11Z)/22:2(13Z,16Z)); TG(20:1(11Z)/18:1(11Z)/22:4(7Z,10Z,13Z,16Z)); TG(20:1(11Z)/18:1(11Z)/22:5(4Z,7Z,10Z,13Z,16Z)); TG(20:1(11Z)/18:1(11Z)/18:3(9Z,12Z,15Z)); TG(20:1(11Z)/18:1(11Z)/18:4(6Z,9Z,12Z,15Z)); TG(20:1(11Z)/18:1(11Z)/20:4(8Z,11Z,14Z,17Z)); TG(20:1(11Z)/18:1(11Z)/20:5(5Z,8Z,11Z,14Z,17Z)); TG(20:1(11Z)/18:1(11Z)/22:5(7Z,10Z,13Z,16Z,19Z)); TG(20:1(11Z)/18:1(11Z)/22:6(4Z,7Z,10Z,13Z,16Z,19Z)); TG(20:1(11Z)/18:1(11Z)/O-18:0); TG(20:1(11Z)/18:1(9Z)/20:1(11Z)); TG(20:1(11Z)/18:1(9Z)/20:3(5Z,8Z,11Z)); TG(20:1(11Z)/18:1(9Z)/22:1(13Z)); TG(20:1(11Z)/18:1(9Z)/24:1(15Z)); TG(20:1(11Z)/18:1(9Z)/18:2(9Z,12Z)); TG(20:1(11Z)/18:1(9Z)/18:3(6Z,9Z,12Z)); TG(20:1(11Z)/18:1(9Z)/20:2n6); TG(20:1(11Z)/18:1(9Z)/20:3n6); TG(20:1(11Z)/18:1(9Z)/20:4(5Z,8Z,11Z,14Z)); TG(20:1(11Z)/18:1(9Z)/22:2(13Z,16Z)); TG(20:1(11Z)/18:1(9Z)/22:4(7Z,10Z,13Z,16Z)); TG(20:1(11Z)/18:1(9Z)/22:5(4Z,7Z,10Z,13Z,16Z)); TG(20:1(11Z)/18:1(9Z)/18:3(9Z,12Z,15Z)); TG(20:1(11Z)/18:1(9Z)/18:4(6Z,9Z,12Z,15Z)); TG(20:1(11Z)/18:1(9Z)/20:4(8Z,11Z,14Z,17Z)); TG(20:1(11Z)/18:1(9Z)/20:5(5Z,8Z,11Z,14Z,17Z)); TG(20:1(11Z)/18:1(9Z)/22:5(7Z,10Z,13Z,16Z,19Z)); TG(20:1(11Z)/18:1(9Z)/22:6(4Z,7Z,10Z,13Z,16Z,19Z)); TG(20:1(11Z)/18:1(9Z)/O-18:0); TG(20:1(11Z)/20:1(11Z)/20:3(5Z,8Z,11Z)); TG(20:1(11Z)/20:1(11Z)/22:1(13Z)); TG(20:1(11Z)/20:1(11Z)/24:1(15Z)); TG(20:1(11Z)/20:1(11Z)/18:2(9Z,12Z)); TG(20:1(11Z)/20:1(11Z)/18:3(6Z,9Z,12Z)); TG(20:1(11Z)/20:1(11Z)/20:2n6); TG(20:1(11Z)/20:1(11Z)/20:3n6); TG(20:1(11Z)/20:1(11Z)/22:2(13Z,16Z)); TG(20:1(11Z)/20:1(11Z)/22:4(7Z,10Z,13Z,16Z)); TG(20:1(11Z)/20:1(11Z)/22:5(4Z,7Z,10Z,13Z,16Z)); TG(20:1(11Z)/20:1(11Z)/18:3(9Z,12Z,15Z)); TG(20:1(11Z)/20:1(11Z)/18:4(6Z,9Z,12Z,15Z)); TG(20:1(11Z)/20:1(11Z)/20:4(8Z,11Z,14Z,17Z)); TG(20:1(11Z)/20:1(11Z)/20:5(5Z,8Z,11Z,14Z,17Z)); TG(20:1(11Z)/20:1(11Z)/22:5(7Z,10Z,13Z,16Z,19Z)); TG(20:1(11Z)/20:1(11Z)/22:6(4Z,7Z,10Z,13Z,16Z,19Z)); TG(20:1(11Z)/20:1(11Z)/O-18:0); TG(20:1(11Z)/20:3(5Z,8Z,11Z)/20:1(11Z)); TG(20:1(11Z)/20:3(5Z,8Z,11Z)/20:3(5Z,8Z,11Z)); TG(20:1(11Z)/20:3(5Z,8Z,11Z)/22:1(13Z)); TG(20:1(11Z)/20:3(5Z,8Z,11Z)/24:1(15Z)); TG(20:1(11Z)/20:3(5Z,8Z,11Z)/18:2(9Z,12Z)); TG(20:1(11Z)/20:3(5Z,8Z,11Z)/18:3(6Z,9Z,12Z)); TG(20:1(11Z)/20:3(5Z,8Z,11Z)/20:2n6); TG(20:1(11Z)/20:3(5Z,8Z,11Z)/20:3n6); TG(20:1(11Z)/20:3(5Z,8Z,11Z)/20:4(5Z,8Z,11Z,14Z)); TG(20:1(11Z)/20:3(5Z,8Z,11Z)/22:2(13Z,16Z)); TG(20:1(11Z)/20:3(5Z,8Z,11Z)/22:4(7Z,10Z,13Z,16Z)); TG(20:1(11Z)/20:3(5Z,8Z,11Z)/22:5(4Z,7Z,10Z,13Z,16Z)); TG(20:1(11Z)/20:3(5Z,8Z,11Z)/18:3(9Z,12Z,15Z)); TG(20:1(11Z)/20:3(5Z,8Z,11Z)/18:4(6Z,9Z,12Z,15Z)); TG(20:1(11Z)/20:3(5Z,8Z,11Z)/20:4(8Z,11Z,14Z,17Z)); TG(20:1(11Z)/20:3(5Z,8Z,11Z)/20:5(5Z,8Z,11Z,14Z,17Z)); TG(20:1(11Z)/20:3(5Z,8Z,11Z)/22:5(7Z,10Z,13Z,16Z,19Z)); TG(20:1(11Z)/20:3(5Z,8Z,11Z)/22:6(4Z,7Z,10Z,13Z,16Z,19Z)); TG(20:1(11Z)/20:3(5Z,8Z,11Z)/O-18:0); TG(20:1(11Z)/22:1(13Z)/20:1(11Z)); TG(20:1(11Z)/22:1(13Z)/20:3(5Z,8Z,11Z)); TG(20:1(11Z)/22:1(13Z)/22:1(13Z)); TG(20:1(11Z)/22:1(13Z)/24:1(15Z)); TG(20:1(11Z)/22:1(13Z)/18:2(9Z,12Z)); TG(20:1(11Z)/22:1(13Z)/18:3(6Z,9Z,12Z)); TG(20:1(11Z)/22:1(13Z)/20:2n6); TG(20:1(11Z)/22:1(13Z)/20:3n6); TG(20:1(11Z)/22:1(13Z)/20:4(5Z,8Z,11Z,14Z)); TG(20:1(11Z)/22:1(13Z)/22:2(13Z,16Z)); TG(20:1(11Z)/22:1(13Z)/22:4(7Z,10Z,13Z,16Z)); TG(20:1(11Z)/22:1(13Z)/22:5(4Z,7Z,10Z,13Z,16Z)); TG(20:1(11Z)/22:1(13Z)/18:3(9Z,12Z,15Z)); TG(20:1(11Z)/22:1(13Z)/18:4(6Z,9Z,12Z,15Z)); TG(20:1(11Z)/22:1(13Z)/20:4(8Z,11Z,14Z,17Z)); TG(20:1(11Z)/22:1(13Z)/20:5(5Z,8Z,11Z,14Z,17Z)); TG(20:1(11Z)/22:1(13Z)/22:5(7Z,10Z,13Z,16Z,19Z)); TG(20:1(11Z)/22:1(13Z)/22:6(4Z,7Z,10Z,13Z,16Z,19Z)); TG(20:1(11Z)/22:1(13Z)/O-18:0); TG(20:1(11Z)/24:1(15Z)/20:1(11Z)); TG(20:1(11Z)/24:1(15Z)/20:3(5Z,8Z,11Z)); TG(20:1(11Z)/24:1(15Z)/22:1(13Z)); TG(20:1(11Z)/24:1(15Z)/24:1(15Z)); TG(20:1(11Z)/24:1(15Z)/18:2(9Z,12Z)); TG(20:1(11Z)/24:1(15Z)/18:3(6Z,9Z,12Z)); TG(20:1(11Z)/24:1(15Z)/20:2n6); TG(20:1(11Z)/24:1(15Z)/20:3n6); TG(20:1(11Z)/24:1(15Z)/20:4(5Z,8Z,11Z,14Z)); TG(20:1(11Z)/24:1(15Z)/22:2(13Z,16Z)); TG(20:1(11Z)/24:1(15Z)/22:4(7Z,10Z,13Z,16Z)); TG(20:1(11Z)/24:1(15Z)/22:5(4Z,7Z,10Z,13Z,16Z)); TG(20:1(11Z)/24:1(15Z)/18:3(9Z,12Z,15Z)); TG(20:1(11Z)/24:1(15Z)/18:4(6Z,9Z,12Z,15Z)); TG(20:1(11Z)/24:1(15Z)/20:4(8Z,11Z,14Z,17Z)); TG(20:1(11Z)/24:1(15Z)/20:5(5Z,8Z,11Z,14Z,17Z)); TG(20:1(11Z)/24:1(15Z)/22:5(7Z,10Z,13Z,16Z,19Z)); TG(20:1(11Z)/24:1(15Z)/22:6(4Z,7Z,10Z,13Z,16Z,19Z)); TG(20:1(11Z)/24:1(15Z)/O-18:0); TG(20:1(11Z)/18:2(9Z,12Z)/20:1(11Z)); TG(20:1(11Z)/18:2(9Z,12Z)/20:3(5Z,8Z,11Z)); TG(20:1(11Z)/18:2(9Z,12Z)/22:1(13Z)); TG(20:1(11Z)/18:2(9Z,12Z)/24:1(15Z)); TG(20:1(11Z)/18:2(9Z,12Z)/18:2(9Z,12Z)); TG(20:1(11Z)/18:2(9Z,12Z)/18:3(6Z,9Z,12Z)); TG(20:1(11Z)/18:2(9Z,12Z)/20:2n6); TG(20:1(11Z)/18:2(9Z,12Z)/20:3n6); TG(20:1(11Z)/18:2(9Z,12Z)/20:4(5Z,8Z,11Z,14Z)); TG(20:1(11Z)/18:2(9Z,12Z)/22:2(13Z,16Z)); TG(20:1(11Z)/18:2(9Z,12Z)/22:4(7Z,10Z,13Z,16Z)); TG(20:1(11Z)/18:2(9Z,12Z)/22:5(4Z,7Z,10Z,13Z,16Z)); TG(20:1(11Z)/18:2(9Z,12Z)/18:3(9Z,12Z,15Z)); TG(20:1(11Z)/18:2(9Z,12Z)/18:4(6Z,9Z,12Z,15Z)); TG(20:1(11Z)/18:2(9Z,12Z)/20:4(8Z,11Z,14Z,17Z)); TG(20:1(11Z)/18:2(9Z,12Z)/20:5(5Z,8Z,11Z,14Z,17Z)); TG(20:1(11Z)/18:2(9Z,12Z)/22:5(7Z,10Z,13Z,16Z,19Z)); TG(20:1(11Z)/18:2(9Z,12Z)/22:6(4Z,7Z,10Z,13Z,16Z,19Z)); TG(20:1(11Z)/18:2(9Z,12Z)/O-18:0); TG(20:1(11Z)/18:3(6Z,9Z,12Z)/20:1(11Z)); TG(20:1(11Z)/18:3(6Z,9Z,12Z)/20:3(5Z,8Z,11Z)); TG(20:1(11Z)/18:3(6Z,9Z,12Z)/22:1(13Z)); TG(20:1(11Z)/18:3(6Z,9Z,12Z)/24:1(15Z)); TG(20:1(11Z)/18:3(6Z,9Z,12Z)/18:2(9Z,12Z)); TG(20:1(11Z)/18:3(6Z,9Z,12Z)/18:3(6Z,9Z,12Z)); TG(20:1(11Z)/18:3(6Z,9Z,12Z)/20:2n6); TG(20:1(11Z)/18:3(6Z,9Z,12Z)/20:3n6); TG(20:1(11Z)/18:3(6Z,9Z,12Z)/20:4(5Z,8Z,11Z,14Z)); TG(20:1(11Z)/18:3(6Z,9Z,12Z)/22:2(13Z,16Z)); TG(20:1(11Z)/18:3(6Z,9Z,12Z)/22:4(7Z,10Z,13Z,16Z)); TG(20:1(11Z)/18:3(6Z,9Z,12Z)/22:5(4Z,7Z,10Z,13Z,16Z)); TG(20:1(11Z)/18:3(6Z,9Z,12Z)/18:3(9Z,12Z,15Z)); TG(20:1(11Z)/18:3(6Z,9Z,12Z)/18:4(6Z,9Z,12Z,15Z)); TG(20:1(11Z)/18:3(6Z,9Z,12Z)/20:4(8Z,11Z,14Z,17Z)); TG(20:1(11Z)/18:3(6Z,9Z,12Z)/20:5(5Z,8Z,11Z,14Z,17Z)); TG(20:1(11Z)/18:3(6Z,9Z,12Z)/22:5(7Z,10Z,13Z,16Z,19Z)); TG(20:1(11Z)/18:3(6Z,9Z,12Z)/22:6(4Z,7Z,10Z,13Z,16Z,19Z)); TG(20:1(11Z)/18:3(6Z,9Z,12Z)/O-18:0); TG(20:1(11Z)/20:2n6/20:1(11Z)); TG(20:1(11Z)/20:2n6/20:3(5Z,8Z,11Z)); TG(20:1(11Z)/20:2n6/22:1(13Z)); TG(20:1(11Z)/20:2n6/24:1(15Z)); TG(20:1(11Z)/20:2n6/18:2(9Z,12Z)); TG(20:1(11Z)/20:2n6/18:3(6Z,9Z,12Z)); TG(20:1(11Z)/20:2n6/20:2n6); TG(20:1(11Z)/20:2n6/20:3n6); TG(20:1(11Z)/20:2n6/20:4(5Z,8Z,11Z,14Z)); TG(20:1(11Z)/20:2n6/22:2(13Z,16Z)); TG(20:1(11Z)/20:2n6/22:4(7Z,10Z,13Z,16Z)); TG(20:1(11Z)/20:2n6/22:5(4Z,7Z,10Z,13Z,16Z)); TG(20:1(11Z)/20:2n6/18:3(9Z,12Z,15Z)); TG(20:1(11Z)/20:2n6/18:4(6Z,9Z,12Z,15Z)); TG(20:1(11Z)/20:2n6/20:4(8Z,11Z,14Z,17Z)); TG(20:1(11Z)/20:2n6/20:5(5Z,8Z,11Z,14Z,17Z)); TG(20:1(11Z)/20:2n6/22:5(7Z,10Z,13Z,16Z,19Z)); TG(20:1(11Z)/20:2n6/22:6(4Z,7Z,10Z,13Z,16Z,19Z)); TG(20:1(11Z)/20:2n6/O-18:0); TG(20:1(11Z)/20:3n6/20:1(11Z)); TG(20:1(11Z)/20:3n6/20:3(5Z,8Z,11Z)); TG(20:1(11Z)/20:3n6/22:1(13Z)); TG(20:1(11Z)/20:3n6/24:1(15Z)); TG(20:1(11Z)/20:3n6/18:2(9Z,12Z)); TG(20:1(11Z)/20:3n6/18:3(6Z,9Z,12Z)); TG(20:1(11Z)/20:3n6/20:2n6); TG(20:1(11Z)/20:3n6/20:3n6); TG(20:1(11Z)/20:3n6/20:4(5Z,8Z,11Z,14Z)); TG(20:1(11Z)/20:3n6/22:2(13Z,16Z)); TG(20:1(11Z)/20:3n6/22:4(7Z,10Z,13Z,16Z)); TG(20:1(11Z)/20:3n6/22:5(4Z,7Z,10Z,13Z,16Z)); TG(20:1(11Z)/20:3n6/18:3(9Z,12Z,15Z)); TG(20:1(11Z)/20:3n6/18:4(6Z,9Z,12Z,15Z)); TG(20:1(11Z)/20:3n6/20:4(8Z,11Z,14Z,17Z)); TG(20:1(11Z)/20:3n6/20:5(5Z,8Z,11Z,14Z,17Z)); TG(20:1(11Z)/20:3n6/22:5(7Z,10Z,13Z,16Z,19Z)); TG(20:1(11Z)/20:3n6/22:6(4Z,7Z,10Z,13Z,16Z,19Z)); TG(20:1(11Z)/20:3n6/O-18:0); TG(20:1(11Z)/20:4(5Z,8Z,11Z,14Z)/20:1(11Z)); TG(20:1(11Z)/20:4(5Z,8Z,11Z,14Z)/20:3(5Z,8Z,11Z)); TG(20:1(11Z)/20:4(5Z,8Z,11Z,14Z)/22:1(13Z)); TG(20:1(11Z)/20:4(5Z,8Z,11Z,14Z)/24:1(15Z)); TG(20:1(11Z)/20:4(5Z,8Z,11Z,14Z)/18:2(9Z,12Z)); TG(20:1(11Z)/20:4(5Z,8Z,11Z,14Z)/18:3(6Z,9Z,12Z)); TG(20:1(11Z)/20:4(5Z,8Z,11Z,14Z)/20:2n6); TG(20:1(11Z)/20:4(5Z,8Z,11Z,14Z)/20:3n6); TG(20:1(11Z)/20:4(5Z,8Z,11Z,14Z)/22:2(13Z,16Z)); TG(20:1(11Z)/20:4(5Z,8Z,11Z,14Z)/22:4(7Z,10Z,13Z,16Z)); TG(20:1(11Z)/20:4(5Z,8Z,11Z,14Z)/22:5(4Z,7Z,10Z,13Z,16Z)); TG(20:1(11Z)/20:4(5Z,8Z,11Z,14Z)/18:3(9Z,12Z,15Z)); TG(20:1(11Z)/20:4(5Z,8Z,11Z,14Z)/18:4(6Z,9Z,12Z,15Z)); TG(20:1(11Z)/20:4(5Z,8Z,11Z,14Z)/20:4(8Z,11Z,14Z,17Z)); TG(20:1(11Z)/20:4(5Z,8Z,11Z,14Z)/20:5(5Z,8Z,11Z,14Z,17Z)); TG(20:1(11Z)/20:4(5Z,8Z,11Z,14Z)/22:5(7Z,10Z,13Z,16Z,19Z)); TG(20:1(11Z)/20:4(5Z,8Z,11Z,14Z)/22:6(4Z,7Z,10Z,13Z,16Z,19Z)); TG(20:1(11Z)/20:4(5Z,8Z,11Z,14Z)/O-18:0); TG(20:1(11Z)/22:2(13Z,16Z)/20:1(11Z)); TG(20:1(11Z)/22:2(13Z,16Z)/20:3(5Z,8Z,11Z)); TG(20:1(11Z)/22:2(13Z,16Z)/22:1(13Z)); TG(20:1(11Z)/22:2(13Z,16Z)/24:1(15Z)); TG(20:1(11Z)/22:2(13Z,16Z)/18:2(9Z,12Z)); TG(20:1(11Z)/22:2(13Z,16Z)/18:3(6Z,9Z,12Z)); TG(20:1(11Z)/22:2(13Z,16Z)/20:2n6); TG(20:1(11Z)/22:2(13Z,16Z)/20:3n6); TG(20:1(11Z)/22:2(13Z,16Z)/20:4(5Z,8Z,11Z,14Z)); TG(20:1(11Z)/22:2(13Z,16Z)/22:2(13Z,16Z)); TG(20:1(11Z)/22:2(13Z,16Z)/22:4(7Z,10Z,13Z,16Z)); TG(20:1(11Z)/22:2(13Z,16Z)/22:5(4Z,7Z,10Z,13Z,16Z)); TG(20:1(11Z)/22:2(13Z,16Z)/18:3(9Z,12Z,15Z)); TG(20:1(11Z)/22:2(13Z,16Z)/18:4(6Z,9Z,12Z,15Z)); TG(20:1(11Z)/22:2(13Z,16Z)/20:4(8Z,11Z,14Z,17Z)); TG(20:1(11Z)/22:2(13Z,16Z)/20:5(5Z,8Z,11Z,14Z,17Z)); TG(20:1(11Z)/22:2(13Z,16Z)/22:5(7Z,10Z,13Z,16Z,19Z)); TG(20:1(11Z)/22:2(13Z,16Z)/22:6(4Z,7Z,10Z,13Z,16Z,19Z)); TG(20:1(11Z)/22:2(13Z,16Z)/O-18:0); TG(20:1(11Z)/22:4(7Z,10Z,13Z,16Z)/20:1(11Z)); TG(20:1(11Z)/22:4(7Z,10Z,13Z,16Z)/20:3(5Z,8Z,11Z)); TG(20:1(11Z)/22:4(7Z,10Z,13Z,16Z)/22:1(13Z)); TG(20:1(11Z)/22:4(7Z,10Z,13Z,16Z)/24:1(15Z)); TG(20:1(11Z)/22:4(7Z,10Z,13Z,16Z)/18:2(9Z,12Z)); TG(20:1(11Z)/22:4(7Z,10Z,13Z,16Z)/18:3(6Z,9Z,12Z)); TG(20:1(11Z)/22:4(7Z,10Z,13Z,16Z)/20:2n6); TG(20:1(11Z)/22:4(7Z,10Z,13Z,16Z)/20:3n6); TG(20:1(11Z)/22:4(7Z,10Z,13Z,16Z)/20:4(5Z,8Z,11Z,14Z)); TG(20:1(11Z)/22:4(7Z,10Z,13Z,16Z)/22:2(13Z,16Z)); TG(20:1(11Z)/22:4(7Z,10Z,13Z,16Z)/22:4(7Z,10Z,13Z,16Z)); TG(20:1(11Z)/22:4(7Z,10Z,13Z,16Z)/22:5(4Z,7Z,10Z,13Z,16Z)); TG(20:1(11Z)/22:4(7Z,10Z,13Z,16Z)/18:3(9Z,12Z,15Z)); TG(20:1(11Z)/22:4(7Z,10Z,13Z,16Z)/18:4(6Z,9Z,12Z,15Z)); TG(20:1(11Z)/22:4(7Z,10Z,13Z,16Z)/20:4(8Z,11Z,14Z,17Z)); TG(20:1(11Z)/22:4(7Z,10Z,13Z,16Z)/20:5(5Z,8Z,11Z,14Z,17Z)); TG(20:1(11Z)/22:4(7Z,10Z,13Z,16Z)/22:5(7Z,10Z,13Z,16Z,19Z)); TG(20:1(11Z)/22:4(7Z,10Z,13Z,16Z)/22:6(4Z,7Z,10Z,13Z,16Z,19Z)); TG(20:1(11Z)/22:4(7Z,10Z,13Z,16Z)/O-18:0); TG(20:1(11Z)/22:5(4Z,7Z,10Z,13Z,16Z)/20:1(11Z)); TG(20:1(11Z)/22:5(4Z,7Z,10Z,13Z,16Z)/20:3(5Z,8Z,11Z)); TG(20:1(11Z)/22:5(4Z,7Z,10Z,13Z,16Z)/22:1(13Z)); TG(20:1(11Z)/22:5(4Z,7Z,10Z,13Z,16Z)/24:1(15Z)); TG(20:1(11Z)/22:5(4Z,7Z,10Z,13Z,16Z)/18:2(9Z,12Z)); TG(20:1(11Z)/22:5(4Z,7Z,10Z,13Z,16Z)/18:3(6Z,9Z,12Z)); TG(20:1(11Z)/22:5(4Z,7Z,10Z,13Z,16Z)/20:2n6); TG(20:1(11Z)/22:5(4Z,7Z,10Z,13Z,16Z)/20:3n6); TG(20:1(11Z)/22:5(4Z,7Z,10Z,13Z,16Z)/20:4(5Z,8Z,11Z,14Z)); TG(20:1(11Z)/22:5(4Z,7Z,10Z,13Z,16Z)/22:2(13Z,16Z)); TG(20:1(11Z)/22:5(4Z,7Z,10Z,13Z,16Z)/22:4(7Z,10Z,13Z,16Z)); TG(20:1(11Z)/22:5(4Z,7Z,10Z,13Z,16Z)/22:5(4Z,7Z,10Z,13Z,16Z)); TG(20:1(11Z)/22:5(4Z,7Z,10Z,13Z,16Z)/18:3(9Z,12Z,15Z)); TG(20:1(11Z)/22:5(4Z,7Z,10Z,13Z,16Z)/18:4(6Z,9Z,12Z,15Z)); TG(20:1(11Z)/22:5(4Z,7Z,10Z,13Z,16Z)/20:4(8Z,11Z,14Z,17Z)); TG(20:1(11Z)/22:5(4Z,7Z,10Z,13Z,16Z)/20:5(5Z,8Z,11Z,14Z,17Z)); TG(20:1(11Z)/22:5(4Z,7Z,10Z,13Z,16Z)/22:5(7Z,10Z,13Z,16Z,19Z)); TG(20:1(11Z)/22:5(4Z,7Z,10Z,13Z,16Z)/22:6(4Z,7Z,10Z,13Z,16Z,19Z)); TG(20:1(11Z)/22:5(4Z,7Z,10Z,13Z,16Z)/O-18:0); TG(20:1(11Z)/18:3(9Z,12Z,15Z)/20:1(11Z)); TG(20:1(11Z)/18:3(9Z,12Z,15Z)/20:3(5Z,8Z,11Z)); TG(20:1(11Z)/18:3(9Z,12Z,15Z)/22:1(13Z)); TG(20:1(11Z)/18:3(9Z,12Z,15Z)/24:1(15Z)); TG(20:1(11Z)/18:3(9Z,12Z,15Z)/18:2(9Z,12Z)); TG(20:1(11Z)/18:3(9Z,12Z,15Z)/18:3(6Z,9Z,12Z)); TG(20:1(11Z)/18:3(9Z,12Z,15Z)/20:2n6); TG(20:1(11Z)/18:3(9Z,12Z,15Z)/20:3n6); TG(20:1(11Z)/18:3(9Z,12Z,15Z)/20:4(5Z,8Z,11Z,14Z)); TG(20:1(11Z)/18:3(9Z,12Z,15Z)/22:2(13Z,16Z)); TG(20:1(11Z)/18:3(9Z,12Z,15Z)/22:4(7Z,10Z,13Z,16Z)); TG(20:1(11Z)/18:3(9Z,12Z,15Z)/22:5(4Z,7Z,10Z,13Z,16Z)); TG(20:1(11Z)/18:3(9Z,12Z,15Z)/18:3(9Z,12Z,15Z)); TG(20:1(11Z)/18:3(9Z,12Z,15Z)/18:4(6Z,9Z,12Z,15Z)); TG(20:1(11Z)/18:3(9Z,12Z,15Z)/20:4(8Z,11Z,14Z,17Z)); TG(20:1(11Z)/18:3(9Z,12Z,15Z)/20:5(5Z,8Z,11Z,14Z,17Z)); TG(20:1(11Z)/18:3(9Z,12Z,15Z)/22:5(7Z,10Z,13Z,16Z,19Z)); TG(20:1(11Z)/18:3(9Z,12Z,15Z)/22:6(4Z,7Z,10Z,13Z,16Z,19Z)); TG(20:1(11Z)/18:3(9Z,12Z,15Z)/O-18:0); TG(20:1(11Z)/18:4(6Z,9Z,12Z,15Z)/20:1(11Z)); TG(20:1(11Z)/18:4(6Z,9Z,12Z,15Z)/20:3(5Z,8Z,11Z)); TG(20:1(11Z)/18:4(6Z,9Z,12Z,15Z)/22:1(13Z)); TG(20:1(11Z)/18:4(6Z,9Z,12Z,15Z)/24:1(15Z)); TG(20:1(11Z)/18:4(6Z,9Z,12Z,15Z)/18:2(9Z,12Z)); TG(20:1(11Z)/18:4(6Z,9Z,12Z,15Z)/18:3(6Z,9Z,12Z)); TG(20:1(11Z)/18:4(6Z,9Z,12Z,15Z)/20:2n6); TG(20:1(11Z)/18:4(6Z,9Z,12Z,15Z)/20:3n6); TG(20:1(11Z)/18:4(6Z,9Z,12Z,15Z)/20:4(5Z,8Z,11Z,14Z)); TG(20:1(11Z)/18:4(6Z,9Z,12Z,15Z)/22:2(13Z,16Z)); TG(20:1(11Z)/18:4(6Z,9Z,12Z,15Z)/22:4(7Z,10Z,13Z,16Z)); TG(20:1(11Z)/18:4(6Z,9Z,12Z,15Z)/22:5(4Z,7Z,10Z,13Z,16Z)); TG(20:1(11Z)/18:4(6Z,9Z,12Z,15Z)/18:3(9Z,12Z,15Z)); TG(20:1(11Z)/18:4(6Z,9Z,12Z,15Z)/18:4(6Z,9Z,12Z,15Z)); TG(20:1(11Z)/18:4(6Z,9Z,12Z,15Z)/20:4(8Z,11Z,14Z,17Z)); TG(20:1(11Z)/18:4(6Z,9Z,12Z,15Z)/20:5(5Z,8Z,11Z,14Z,17Z)); TG(20:1(11Z)/18:4(6Z,9Z,12Z,15Z)/22:5(7Z,10Z,13Z,16Z,19Z)); TG(20:1(11Z)/18:4(6Z,9Z,12Z,15Z)/22:6(4Z,7Z,10Z,13Z,16Z,19Z)); TG(20:1(11Z)/18:4(6Z,9Z,12Z,15Z)/O-18:0); TG(20:1(11Z)/20:4(8Z,11Z,14Z,17Z)/20:1(11Z)); TG(20:1(11Z)/20:4(8Z,11Z,14Z,17Z)/20:3(5Z,8Z,11Z)); TG(20:1(11Z)/20:4(8Z,11Z,14Z,17Z)/22:1(13Z)); TG(20:1(11Z)/20:4(8Z,11Z,14Z,17Z)/24:1(15Z)); TG(20:1(11Z)/20:4(8Z,11Z,14Z,17Z)/18:2(9Z,12Z)); TG(20:1(11Z)/20:4(8Z,11Z,14Z,17Z)/18:3(6Z,9Z,12Z)); TG(20:1(11Z)/20:4(8Z,11Z,14Z,17Z)/20:2n6); TG(20:1(11Z)/20:4(8Z,11Z,14Z,17Z)/20:3n6); TG(20:1(11Z)/20:4(8Z,11Z,14Z,17Z)/20:4(5Z,8Z,11Z,14Z)); TG(20:1(11Z)/20:4(8Z,11Z,14Z,17Z)/22:2(13Z,16Z)); TG(20:1(11Z)/20:4(8Z,11Z,14Z,17Z)/22:4(7Z,10Z,13Z,16Z)); TG(20:1(11Z)/20:4(8Z,11Z,14Z,17Z)/22:5(4Z,7Z,10Z,13Z,16Z)); TG(20:1(11Z)/20:4(8Z,11Z,14Z,17Z)/18:3(9Z,12Z,15Z)); TG(20:1(11Z)/20:4(8Z,11Z,14Z,17Z)/18:4(6Z,9Z,12Z,15Z)); TG(20:1(11Z)/20:4(8Z,11Z,14Z,17Z)/20:4(8Z,11Z,14Z,17Z)); TG(20:1(11Z)/20:4(8Z,11Z,14Z,17Z)/20:5(5Z,8Z,11Z,14Z,17Z)); TG(20:1(11Z)/20:4(8Z,11Z,14Z,17Z)/22:5(7Z,10Z,13Z,16Z,19Z)); TG(20:1(11Z)/20:4(8Z,11Z,14Z,17Z)/22:6(4Z,7Z,10Z,13Z,16Z,19Z))